D-Alanine metabolism in an organism or community that the file does not name
Subsystem of minNW_allOutput (diCenzo-GC/Tn-Core), a genome-scale metabolic model of an organism or community that the file does not name. It holds 3 reactions and 4 genes.
The model file names no subsystems; reactions are grouped by the subsystem or pathway that their identifiers have in BiGG, VMH, KEGG or MetaCyc, so a group may be only a fragment of its pathway.

reaction | equation | compartment | EC | gene rule | PMID
rxn00283_c0: L-Alanine racemase | L-Alanine ⇌ D-Alanine | cytosol | 5.1.1.1 | smc00557 | -
rxn00849_c0: D-Alanine:2-oxoglutarate aminotransferase | 2-Oxoglutarate + D-Alanine ⇌ Pyruvate + D-Glutamate | cytosol | 2.6.1.21 | sma0093 or smc01047 | -
rxn00851_c0: D-AlanineD-Alanine ligase (ADP-forming) | ATP + 2 D-Alanine → H+ + ADP + Phosphate + Ala-Ala | cytosol | 6.3.2.4 | smc01871 | -

Genes: smc00557, sma0093, smc01047, smc01871